Pathway: Microbial metabolism in diverse environments - Thermobaculum terrenum (part 2 of 2)
KEGG pathway ttr01120
Organism: Thermobaculum terrenum (Prokaryotes > Bacteria > Chloroflexota > Thermobaculum)
Genes are placed on KEGG's reference pathway by orthology. The organism may not use every step.

## Further reactions
  Glycolate <=> Glyoxylate. Glycolate + NAD+ <=> Glyoxylate + NADH + H+ (R00717, EC 1.1.1.26). Catalysed by glyoxylate reductase: Tter_0350.
  Pyruvate <=> Phosphoenolpyruvate. ATP + Pyruvate <=> ADP + Phosphoenolpyruvate (R00200, EC 2.7.1.40). Catalysed by pyruvate kinase: Tter_1701.
  Phosphoenolpyruvate <=> Enolpyruvoyl-2-diphospho-5'-guanosine. Phosphoenolpyruvate + GTP <=> Enolpyruvoyl-2-diphospho-5'-guanosine + Diphosphate (R12646, EC 2.7.7.105). Catalysed by 2-phospho-L-lactate/phosphoenolpyruvate guanylyltransferase: Tter_1863.
  Enolpyruvoyl-2-diphospho-5'-guanosine + 7,8-Didemethyl-8-hydroxy-5-deazariboflavin <=> Dehydro coenzyme F420-0. Enolpyruvoyl-2-diphospho-5'-guanosine + 7,8-Didemethyl-8-hydroxy-5-deazariboflavin <=> GMP + Dehydro coenzyme F420-0 (R12648, EC 2.7.8.28). Catalysed by LPPG:FO 2-phospho-L-lactate transferase: Tter_1864.
  Pyruvate <=> Acetyl-CoA. Pyruvate + CoA + NAD+ <=> Acetyl-CoA + CO2 + NADH + H+ (R00209, EC 1.2.1.104). Catalysed by pyruvate dehydrogenase E1 component subunit alpha: Tter_0090; pyruvate dehydrogenase E1 component subunit beta: Tter_0091; dihydrolipoyl dehydrogenase: Tter_1451; pyruvate dehydrogenase E2 component (dihydrolipoyllysine-residue acetyltransferase): Tter_0092.
  Pyruvate + Succinate semialdehyde <=> 2,4-Dihydroxyhept-2-enedioate. Succinate semialdehyde + Pyruvate <=> 2,4-Dihydroxyhept-2-enedioate (R01647, EC 4.1.2.52). Catalysed by 4-hydroxy-2-oxoheptanedioate aldolase: Tter_2181.
  (S)-3-Hydroxybutanoyl-CoA <=> Acetoacetyl-CoA. (S)-3-Hydroxybutanoyl-CoA + NADP+ <=> Acetoacetyl-CoA + NADPH + H+ (R01976, EC 1.1.1.157). Catalysed by 3-hydroxybutyryl-CoA dehydrogenase: Tter_1671.
  3-Methyl-cis,cis-hexadienedioate <=> 3-Methylmuconolactone (R09229, EC 5.5.1.1). Catalysed by muconate cycloisomerase: Tter_1929.
  L-Glutamate <=> L-Glutamine. 2 L-Glutamate + 2 Oxidized ferredoxin <=> L-Glutamine + 2-Oxoglutarate + 2 Reduced ferredoxin + 2 H+ (R00021, EC 1.4.7.1). Catalysed by glutamate synthase (ferredoxin): Tter_0474.
  L-Glutamate <=> L-Glutamine. 2 L-Glutamate + NADP+ <=> L-Glutamine + 2-Oxoglutarate + NADPH + H+ (R00114, EC 1.4.1.13). Catalysed by glutamate synthase (NADPH) small chain: Tter_0473.
  L-Glutamate <=> 2-Oxoglutarate. L-Glutamate + NAD+ + H2O <=> 2-Oxoglutarate + Ammonia + NADH + H+ (R00243, EC 1.4.1.3). Catalysed by glutamate dehydrogenase (NAD(P)+): Tter_0805.
  2-Oxoglutarate <=> Succinyl-CoA. 2-Oxoglutarate + CoA + NAD+ <=> Succinyl-CoA + CO2 + NADH + H+ (R08549, EC 1.2.1.105). Catalysed by 2-oxoglutarate dehydrogenase E1 component: Tter_0333; dihydrolipoyl dehydrogenase: Tter_1451; 2-oxoglutarate dehydrogenase E2 component (dihydrolipoamide succinyltransferase): Tter_0332.
  L-Glutamate <=> L-Glutamyl-tRNA(Glu). tRNA(Glu) + L-Glutamate + ATP <=> L-Glutamyl-tRNA(Glu) + Diphosphate + AMP (R05578, EC 6.1.1.17). Catalysed by glutamyl-tRNA synthetase: Tter_0077.
  L-Glutamyl-tRNA(Glu) <=> (S)-4-Amino-5-oxopentanoate. L-Glutamyl-tRNA(Glu) + NADPH + H+ <=> (S)-4-Amino-5-oxopentanoate + tRNA(Glu) + NADP+ (R04109, EC 1.2.1.70). Catalysed by glutamyl-tRNA reductase: Tter_0286.
  (S)-4-Amino-5-oxopentanoate <=> 5-Aminolevulinate. 5-Aminolevulinate <=> (S)-4-Amino-5-oxopentanoate (R02272, EC 5.4.3.8). Catalysed by glutamate-1-semialdehyde 2,1-aminomutase: Tter_0285, Tter_0352, Tter_1965.
  5-Aminolevulinate <=> Porphobilinogen. 2 5-Aminolevulinate <=> Porphobilinogen + 2 H2O (R00036, EC 4.2.1.24). Catalysed by porphobilinogen synthase: Tter_1340.
  Porphobilinogen <=> Hydroxymethylbilane. 4 Porphobilinogen + H2O <=> Hydroxymethylbilane + 4 Ammonia (R00084, EC 2.5.1.61). Catalysed by hydroxymethylbilane synthase: Tter_1342.
  Hydroxymethylbilane <=> Uroporphyrinogen III. Hydroxymethylbilane <=> Uroporphyrinogen III + H2O (R03165, EC 4.2.1.75). Catalysed by uroporphyrinogen-III synthase: Tter_1341.
  Uroporphyrinogen III <=> Precorrin 2. 2 S-Adenosyl-L-methionine + Uroporphyrinogen III <=> 2 S-Adenosyl-L-homocysteine + Precorrin 2 (R03194, EC 2.1.1.107). Catalysed by uroporphyrin-III C-methyltransferase: Tter_0581.
  Isocitrate <=> 2-Oxoglutarate. Isocitrate + NAD+ <=> 2-Oxoglutarate + CO2 + NADH + H+ (R00709, EC 1.1.1.41). Catalysed by isocitrate dehydrogenase (NAD+): Tter_0788.
  3-Phospho-D-glycerate <=> 3-Phosphonooxypyruvate. 3-Phospho-D-glycerate + NAD+ <=> 3-Phosphonooxypyruvate + NADH + H+ (R01513, EC 1.1.1.95). Catalysed by D-3-phosphoglycerate dehydrogenase / 2-oxoglutarate reductase: Tter_1436, Tter_2057, Tter_2481.
  D-Fructose 6-phosphate <=> D-Fructose 1,6-bisphosphate. Diphosphate + D-Fructose 6-phosphate <=> Orthophosphate + D-Fructose 1,6-bisphosphate (R00764, EC 2.7.1.90). Catalysed by ATP-dependent phosphofructokinase / diphosphate-dependent phosphofructokinase: Tter_0679, Tter_1794.
  D-Ribose 5-phosphate <=> 5-Phospho-alpha-D-ribose 1-diphosphate. ATP + D-Ribose 5-phosphate <=> AMP + 5-Phospho-alpha-D-ribose 1-diphosphate (R01049, EC 2.7.6.1). Catalysed by ribose-phosphate pyrophosphokinase: Tter_0016.
  Glutaryl-CoA <=> Glutaconyl-1-CoA. Glutaryl-CoA + Acceptor <=> Glutaconyl-1-CoA + Reduced acceptor (R05579, EC 1.3.99.32). Catalysed by glutaryl-CoA dehydrogenase (non-decarboxylating): Tter_0362.
  L-Serine <=> 5,10-Methylenetetrahydromethanopterin. L-Serine + 5,6,7,8-Tetrahydromethanopterin <=> 5,10-Methylenetetrahydromethanopterin + Glycine + H2O (R09099, EC 2.1.2.1). Catalysed by glycine hydroxymethyltransferase: Tter_0031.
  2-Phospho-D-glycerate <=> 3-Phospho-D-glycerate (R01518, EC 5.4.2.11, 5.4.2.12). Catalysed by 2,3-bisphosphoglycerate-dependent phosphoglycerate mutase: Tter_2660; 2,3-bisphosphoglycerate-independent phosphoglycerate mutase: Tter_1702.
  alpha-D-Glucose 6-phosphate <=> beta-D-Fructose 6-phosphate (R02740, EC 5.3.1.9). Catalysed by glucose-6-phosphate isomerase, archaeal: Tter_2457.
  Formate <=> CO2. Formate + NAD+ <=> H+ + CO2 + NADH (R00519, EC 1.17.1.9). Catalysed by formate dehydrogenase major subunit: Tter_0612, Tter_0860, Tter_1538; formate dehydrogenase iron-sulfur subunit: Tter_0611, Tter_0861.
  2,3-Dihydroxytoluene <=> 2-Hydroxy-6-keto-2,4-heptadienoate. 2,3-Dihydroxytoluene + Oxygen <=> 2-Hydroxy-6-keto-2,4-heptadienoate (R04089, EC 1.13.11.2). Catalysed by catechol 2,3-dioxygenase: Tter_0668.
  Coenzyme F420 <=> Reduced coenzyme F420. Coenzyme F420 + Hydrogen <=> Reduced coenzyme F420 (R03025, EC 1.12.98.1). Catalysed by coenzyme F420 hydrogenase subunit beta: Tter_1334.
  D-Gluconic acid <=> 6-Phospho-D-gluconate. ATP + D-Gluconic acid <=> ADP + 6-Phospho-D-gluconate (R01737, EC 2.7.1.12). Catalysed by gluconokinase: Tter_0416.
  Ammonia <=> L-Glutamine. ATP + L-Glutamate + Ammonia <=> ADP + Orthophosphate + L-Glutamine (R00253, EC 6.3.1.2). Catalysed by glutamine synthetase: Tter_1389, Tter_1390.
  O-Succinyl-L-homoserine + Hydrogen sulfide <=> L-Homocysteine + Succinate (R01288, EC 2.5.1.48). Catalysed by cystathionine gamma-synthase: Tter_1212.
  Methanethiol <=> Hydrogen sulfide. Methanethiol + Oxygen + H2O <=> Hydrogen sulfide + Formaldehyde + Hydrogen peroxide (R01851, EC 1.8.3.4). Catalysed by methanethiol oxidase: Tter_1311.
  Thiosulfate <=> Sulfite. Thiosulfate + Cyanide ion <=> Sulfite + Thiocyanate (R01931, EC 2.8.1.1). Catalysed by thiosulfate/3-mercaptopyruvate sulfurtransferase: Tter_0305, Tter_1312.
  Parapyruvate <=> Pyruvate. Parapyruvate <=> 2 Pyruvate (R00008, EC 4.1.3.17). Catalysed by 4-hydroxy-4-methyl-2-oxoglutarate aldolase: Tter_2323.
  UDP-glucose <=> UDP-glucuronate. UDP-glucose + H2O + 2 NAD+ <=> UDP-glucuronate + 2 NADH + 2 H+ (R00286, EC 1.1.1.22). Catalysed by UDPglucose 6-dehydrogenase: Tter_0698, Tter_1130.
  4-Carboxy-4-hydroxy-2-oxoadipate <=> Pyruvate + Oxaloacetate. 4-Carboxy-4-hydroxy-2-oxoadipate <=> Oxaloacetate + Pyruvate (R00350, EC 4.1.3.17). Catalysed by 4-hydroxy-4-methyl-2-oxoglutarate aldolase: Tter_2323.
  Ethanol <=> Acetaldehyde. Ethanol + NAD+ <=> Acetaldehyde + NADH + H+ (R00754, EC 1.1.1.1). Catalysed by alcohol dehydrogenase, propanol-preferring: Tter_0303.
  D-Fructose 1-phosphate <=> Glycerone phosphate. D-Fructose 1-phosphate <=> Glycerone phosphate + D-Glyceraldehyde (R02568, EC 4.1.2.13). Catalysed by fructose-bisphosphate aldolase, class I: Tter_2456.
  beta-D-Glucose <=> D-Glucono-1,5-lactone. beta-D-Glucose + NAD+ <=> D-Glucono-1,5-lactone + NADH + H+ (R01520, EC 1.1.1.47). Catalysed by glucose 1-dehydrogenase: Tter_0157, Tter_2361.
  D-Glucono-1,5-lactone <=> D-Gluconic acid. D-Glucono-1,5-lactone + H2O <=> D-Gluconic acid (R01519, EC 3.1.1.17). Catalysed by gluconolactonase: Tter_2396.
  beta-D-Glucose <=> D-Glucono-1,5-lactone. beta-D-Glucose + NADP+ <=> D-Glucono-1,5-lactone + NADPH + H+ (R01521, EC 1.1.1.47). Catalysed by glucose 1-dehydrogenase: Tter_0157, Tter_2361.
  beta-D-Glucose <=> beta-D-Glucose 6-phosphate. ATP + beta-D-Glucose <=> ADP + beta-D-Glucose 6-phosphate (R01600, EC 2.7.1.2). Catalysed by glucokinase: Tter_0018, Tter_1197, Tter_2139, Tter_2459.
  alpha-D-Glucose <=> alpha-D-Glucose 6-phosphate. ATP + alpha-D-Glucose <=> ADP + alpha-D-Glucose 6-phosphate (R01786, EC 2.7.1.2). Catalysed by glucokinase: Tter_0018, Tter_1197, Tter_2139, Tter_2459.
  myo-Inositol <=> 2,4,6/3,5-Pentahydroxycyclohexanone. myo-Inositol + NAD+ <=> 2,4,6/3,5-Pentahydroxycyclohexanone + NADH + H+ (R01183, EC 1.1.1.18). Catalysed by myo-inositol 2-dehydrogenase / D-chiro-inositol 1-dehydrogenase: Tter_1523, Tter_1526.
  2,4,6/3,5-Pentahydroxycyclohexanone <=> 3D-3,5/4-Trihydroxycyclohexane-1,2-dione. 2,4,6/3,5-Pentahydroxycyclohexanone <=> 3D-3,5/4-Trihydroxycyclohexane-1,2-dione + H2O (R02782, EC 4.2.1.44). Catalysed by inosose dehydratase: Tter_0273, Tter_1521.
  3D-3,5/4-Trihydroxycyclohexane-1,2-dione <=> 5-Deoxy-D-glucuronate. 3D-3,5/4-Trihydroxycyclohexane-1,2-dione + H2O <=> 5-Deoxy-D-glucuronate (R08603, EC 3.7.1.22). Catalysed by 3D-(3,5/4)-trihydroxycyclohexane-1,2-dione acylhydrolase (decyclizing): Tter_1524.
  5-Deoxy-D-glucuronate <=> 2-Deoxy-5-keto-D-gluconic acid (R08503, EC 5.3.1.30). Catalysed by 5-deoxy-glucuronate isomerase: Tter_1525.
  Benzoyl phosphate <=> Benzoate. Benzoyl phosphate + H2O <=> Benzoate + Orthophosphate (R01421, EC 3.6.1.7). Catalysed by acylphosphatase: Tter_1245.
  Pyridoxamine <=> Pyridoxal. Pyridoxamine + H2O + Oxygen <=> Pyridoxal + Ammonia + Hydrogen peroxide (R01710, EC 1.4.3.5). Catalysed by pyridoxamine 5'-phosphate oxidase: Tter_0835.
  Pyridoxine <=> Pyridoxal. Pyridoxine + Oxygen <=> Pyridoxal + Hydrogen peroxide (R01711, EC 1.4.3.5). Catalysed by pyridoxamine 5'-phosphate oxidase: Tter_0835.
  L-Homoserine <=> O-Phospho-L-homoserine. ATP + L-Homoserine <=> ADP + O-Phospho-L-homoserine (R01771, EC 2.7.1.39). Catalysed by homoserine kinase: Tter_0118.
  O-Phospho-L-homoserine <=> L-Threonine. O-Phospho-L-homoserine + H2O <=> L-Threonine + Orthophosphate (R01466, EC 4.2.3.1). Catalysed by threonine synthase: Tter_0119.
  L-Threonine <=> Glycine. L-Threonine <=> Glycine + Acetaldehyde (R00751, EC 4.1.2.48). Catalysed by threonine aldolase: Tter_0228.
  L-Homoserine <=> L-Aspartate 4-semialdehyde. L-Homoserine + NAD+ <=> L-Aspartate 4-semialdehyde + NADH + H+ (R01773, EC 1.1.1.3). Catalysed by homoserine dehydrogenase: Tter_0844.
  L-Homoserine <=> L-Aspartate 4-semialdehyde. L-Homoserine + NADP+ <=> L-Aspartate 4-semialdehyde + NADPH + H+ (R01775, EC 1.1.1.3). Catalysed by homoserine dehydrogenase: Tter_0844.
  L-Homoserine <=> O-Succinyl-L-homoserine. Succinyl-CoA + L-Homoserine <=> CoA + O-Succinyl-L-homoserine (R01777, EC 2.3.1.46). Catalysed by homoserine O-acetyltransferase/O-succinyltransferase: Tter_0842.
  L-Rhamnose <=> L-Rhamnulose (R02437, EC 5.3.1.14). Catalysed by L-rhamnose isomerase / sugar isomerase: Tter_2253.
  L-Rhamnulose <=> L-Rhamnulose 1-phosphate. ATP + L-Rhamnulose <=> ADP + L-Rhamnulose 1-phosphate (R03014, EC 2.7.1.5). Catalysed by rhamnulokinase: Tter_2252.
  L-Rhamnonate <=> 2-Dehydro-3-deoxy-L-rhamnonate. L-Rhamnonate <=> 2-Dehydro-3-deoxy-L-rhamnonate + H2O (R03774, EC 4.2.1.90). Catalysed by L-rhamnonate dehydratase: Tter_2518.
  epsilon-Caprolactone <=> 6-Hydroxyhexanoic acid. epsilon-Caprolactone + H2O <=> 6-Hydroxyhexanoic acid (R03751, EC 3.1.1.17). Catalysed by gluconolactonase: Tter_2396.
  meso-2,6-Diaminoheptanedioate <=> L-Lysine. meso-2,6-Diaminoheptanedioate <=> L-Lysine + CO2 (R00451, EC 4.1.1.20). Catalysed by diaminopimelate decarboxylase: Tter_0834.
  D-Allose 6-phosphate <=> D-Allulose 6-phosphate (R09030, EC 5.3.1.6). Catalysed by ribose 5-phosphate isomerase B: Tter_2482.
  3-Chloro-cis,cis-muconate <=> Protoanemonin. 3-Chloro-cis,cis-muconate <=> Protoanemonin + Hydrochloric acid + CO2 (R05390, EC 5.5.1.1). Catalysed by muconate cycloisomerase: Tter_1929.
  Protoanemonin <=> cis-Acetylacrylate. Protoanemonin + H2O <=> cis-Acetylacrylate (R05510, EC 3.1.1.45). Catalysed by carboxymethylenebutenolidase: Tter_0298.
  cis-4-Carboxymethylenebut-2-en-4-olide <=> 2-Maleylacetate. cis-4-Carboxymethylenebut-2-en-4-olide + H2O <=> 2-Maleylacetate (R03893, EC 3.1.1.45). Catalysed by carboxymethylenebutenolidase: Tter_0298.
  3-Sulfocatechol <=> 2-Hydroxymuconate. 3-Sulfocatechol + Oxygen + H2O <=> 2-Hydroxymuconate + Sulfite (R07795, EC 1.13.11.2). Catalysed by catechol 2,3-dioxygenase: Tter_0668.
  4-Methylmuconolactone <=> 3-Methyl-cis,cis-hexadienedioate (R05300, EC 5.5.1.1). Catalysed by muconate cycloisomerase: Tter_1929.
  trans-3-Chloro-2-propene-1-ol <=> trans-3-Chloroallyl aldehyde. trans-3-Chloro-2-propene-1-ol + NAD+ <=> trans-3-Chloroallyl aldehyde + NADH + H+ (R05233, EC 1.1.1.1). Catalysed by alcohol dehydrogenase, propanol-preferring: Tter_0303.
  cis-3-Chloro-2-propene-1-ol <=> cis-3-Chloroallyl aldehyde. cis-3-Chloro-2-propene-1-ol + NAD+ <=> cis-3-Chloroallyl aldehyde + NADH + H+ (R05234, EC 1.1.1.1). Catalysed by alcohol dehydrogenase, propanol-preferring: Tter_0303.
  3-Vinylcatechol <=> 2-Hydroxy-6-oxoocta-2,4,7-trienoate. 3-Vinylcatechol + Oxygen <=> 2-Hydroxy-6-oxoocta-2,4,7-trienoate (R05404, EC 1.13.11.2). Catalysed by catechol 2,3-dioxygenase: Tter_0668.
  Phenylpropanoate <=> cis-3-(Carboxy-ethyl)-3,5-cyclo-hexadiene-1,2-diol. Phenylpropanoate + Oxygen + NADH + H+ <=> cis-3-(Carboxy-ethyl)-3,5-cyclo-hexadiene-1,2-diol + NAD+ (R06782, EC 1.14.12.19). Catalysed by 3-phenylpropionate/trans-cinnamate dioxygenase ferredoxin reductase component: Tter_1295; 3-phenylpropionate/trans-cinnamate dioxygenase ferredoxin component: Tter_1694.
  4-Chlorocatechol <=> 5-Chloro-2-hydroxymuconic semialdehyde. 4-Chlorocatechol + Oxygen <=> 5-Chloro-2-hydroxymuconic semialdehyde (R05406, EC 1.13.11.2). Catalysed by catechol 2,3-dioxygenase: Tter_0668.
  cis-2-Chloro-4-carboxymethylenebut-2-en-1,4-olide <=> 2-Chloromaleylacetate. cis-2-Chloro-4-carboxymethylenebut-2-en-1,4-olide + H2O <=> 2-Chloromaleylacetate (R05511, EC 3.1.1.45). Catalysed by carboxymethylenebutenolidase: Tter_0298.
  trans-4-Carboxymethylenebut-2-en-4-olide <=> 2-Maleylacetate. trans-4-Carboxymethylenebut-2-en-4-olide + H2O <=> 2-Maleylacetate (R06838, EC 3.1.1.45). Catalysed by carboxymethylenebutenolidase: Tter_0298.
  D-Mannonate <=> 2-Dehydro-3-deoxy-D-gluconate. D-Mannonate <=> 2-Dehydro-3-deoxy-D-gluconate + H2O (R05606, EC 4.2.1.8). Catalysed by mannonate dehydratase: Tter_2267.
  2,5-Dichloro-carboxymethylenebut-2-en-4-olide <=> 2,5-Dichloro-4-oxohex-2-enedioate. 2,5-Dichloro-carboxymethylenebut-2-en-4-olide + H2O <=> 2,5-Dichloro-4-oxohex-2-enedioate (R06835, EC 3.1.1.45). Catalysed by carboxymethylenebutenolidase: Tter_0298.
  1-Hydroxymethylnaphthalene <=> 1-Naphthaldehyde. 1-Hydroxymethylnaphthalene + NAD+ <=> 1-Naphthaldehyde + NADH + H+ (R06917, EC 1.1.1.1). Catalysed by alcohol dehydrogenase, propanol-preferring: Tter_0303.
  (2-Naphthyl)methanol <=> 2-Naphthaldehyde. (2-Naphthyl)methanol + NAD+ <=> 2-Naphthaldehyde + NADH + H+ (R06927, EC 1.1.1.1). Catalysed by alcohol dehydrogenase, propanol-preferring: Tter_0303.
  5-Fluoromuconolactone <=> 2-Maleylacetate. 5-Fluoromuconolactone + H2O <=> 2-Maleylacetate + Hydrofluoric acid (R08120, EC 3.1.1.45). Catalysed by carboxymethylenebutenolidase: Tter_0298.
  3-Fluoro-cis,cis-muconate <=> 4-Fluoromuconolactone (R08116, EC 5.5.1.1). Catalysed by muconate cycloisomerase: Tter_1929.
  4-Fluoromuconolactone <=> 2-Maleylacetate. 4-Fluoromuconolactone + H2O <=> 2-Maleylacetate + Hydrofluoric acid (R08121, EC 3.1.1.45). Catalysed by carboxymethylenebutenolidase: Tter_0298.
  L-Fucose <=> L-Fucono-1,5-lactone. L-Fucose + NAD+ <=> L-Fucono-1,5-lactone + NADH + H+ (R08926, EC 1.1.1.122). Catalysed by D-threo-aldose 1-dehydrogenase: Tter_0272.
  L-Fuconate <=> 2-Dehydro-3-deoxy-L-fuconate. L-Fuconate <=> 2-Dehydro-3-deoxy-L-fuconate + H2O (R03688, EC 4.2.1.68). Catalysed by L-fuconate dehydratase: Tter_0267.
  2,3,5-Trichlorodienelactone <=> 2,3,5-Trichloromaleylacetate. 2,3,5-Trichlorodienelactone + H2O <=> 2,3,5-Trichloromaleylacetate (R09136, EC 3.1.1.45). Catalysed by carboxymethylenebutenolidase: Tter_0298.
  3-Chloro-2-methyldienelactone <=> 3-Chloro-2-methylmaleylacetate. 3-Chloro-2-methyldienelactone + H2O <=> 3-Chloro-2-methylmaleylacetate (R09220, EC 3.1.1.45). Catalysed by carboxymethylenebutenolidase: Tter_0298.
  2-Chloro-5-methyl-cis-dienelactone <=> 2-Chloro-5-methylmaleylacetate. 2-Chloro-5-methyl-cis-dienelactone + H2O <=> 2-Chloro-5-methylmaleylacetate (R09222, EC 3.1.1.45). Catalysed by carboxymethylenebutenolidase: Tter_0298.
  1D-chiro-Inositol <=> 1-Keto-D-chiro-inositol. 1D-chiro-Inositol + NAD+ <=> 1-Keto-D-chiro-inositol + NADH + H+ (R09951, EC 1.1.1.369). Catalysed by myo-inositol 2-dehydrogenase / D-chiro-inositol 1-dehydrogenase: Tter_1523, Tter_1526.
  Methanesulfonic acid <=> Sulfite. Methanesulfonic acid + Reduced FMN + Oxygen <=> FMN + Sulfite + H2O + Formaldehyde (R10206, EC 1.14.14.34, 1.14.14.5). Catalysed by FMN reductase: Tter_2223; alkanesulfonate monooxygenase: Tter_2225.

## Modules complete in this genome
  Pentose phosphate pathway, oxidative phase, glucose-6P => ribulose-5P (M00006)
  Assimilatory nitrate reduction, nitrate => ammonia (M00531)
